One subsystem of 210007.7 (emmamglass/PATHGENN), a genome-scale metabolic model of Streptococcus mutans UA159: 13 reactions and 14 genes.
The model file names no subsystems; reactions are grouped by the subsystem or pathway that their identifiers have in BiGG, VMH, KEGG or MetaCyc, so a group may be only a fragment of its pathway.
The model names genes by KEGG entries, such as smu:SMU_1334. These are probably homologs, not this organism's own genes.

1. CoA:apo-[acyl-carrier-protein] pantetheinephosphotransferase, EC 2.7.8.-, 2.7.8.7
   apo-ACP + CoA ⇌ Adenosine 3-5-bisphosphate + ACP  (cytosol)
   Genes: smu:SMU_1334 or smu:SMU_1835 or ahg:AHOG_18560

2. (R)-Pantoate:NADP+ 2-oxidoreductase, EC 1.1.1.169
   Pantoate + NADP ⇌ 2-Dehydropantoate + NADPH + H+  (cytosol)
   Genes: actn:L083_1756

3. ATP:pantothenate 4'-phosphotransferase, EC 2.7.1.33, 2.7.1.34
   Pantetheine + ATP ⇌ Phosphopantetheine + ADP + H+  (cytosol)
   Genes: smu:SMU_1126

4. Pantetheine-Phosphate Adenylyltransferase, EC 2.7.7.3
   Phosphopantetheine + ATP → Dephospho-CoA + PPi  (cytosol)
   Genes: smu:SMU_517

5. Dephospho-Coa Kinase, EC 2.7.1.24
   ATP + Dephospho-CoA → ADP + CoA + H+  (cytosol)
   Genes: smu:SMU_1613c

6. ATP:pantothenate 4'-phosphotransferase, EC 2.7.1.33
   N-Pantothenoylcysteine + ATP ⇌ (R)-4'-Phosphopantothenoyl-L-cysteine + ADP + H+  (cytosol)
   Genes: smu:SMU_1126

7. N-[(R)-4'-Phosphopantothenoyl]-L-cysteine carboxy-lyase, EC 4.1.1.36
   (R)-4'-Phosphopantothenoyl-L-cysteine + H+ → CO2 + Phosphopantetheine  (cytosol)
   Genes: smu:SMU_1075

8. Acetolactate Synthase, EC 2.2.1.6
   2 Pyruvate + H+ → ALCTT + CO2  (cytosol)
   Genes: smc:SmuNN2025_1724 or smu:SMU_231 or smua:SMUFR_1260

9. 2,3-Dihydroxy-3-Methylbutanoate:Nadp+ Oxidoreductase (Isomerizing), EC 1.1.1.86
   NADPH + H+ + ALCTT ⇌ NADP + 2,3-Dihydroxy-isovalerate  (cytosol)
   Genes: smu:SMU_233

10. 2,3-Dihydroxy-3-methylbutanoate hydro-lyase, EC 4.2.1.9
   2,3-Dihydroxy-isovalerate → H2O + 3-Methyl-2-oxobutanoate  (cytosol)
   Genes: smu:SMU_2128

11. ATP:pantothenate 4-phosphotransferase
   H2O [cytosol] + ATP [cytosol] + PAN [extracellular] → ADP [cytosol] + Phosphate [cytosol] + H+ [cytosol] + PAN [cytosol]

12. ATP:pantothenate 4'-phosphotransferase, EC 2.7.1.33
   PAN + ATP ⇌ 4-phosphopantothenate + ADP + H+  (cytosol)
   Genes: smu:SMU_1126

13. (R)-4'-Phosphopantothenate:L-Cysteine Ligase, EC 6.3.2.5
   4-phosphopantothenate + CTP + L-Cysteine → PPi + CMP + 2 H+ + (R)-4'-Phosphopantothenoyl-L-cysteine  (cytosol)
   Genes: smu:SMU_1074

Subsystem: Pantothenate and CoA biosynthesis